Diaphorobacter-nitroreducens (paromita98/RECONSTRUCTION-OF-GENOME-SCALE-METABOLIC-MODEL): Reactions with no subsystem (part 1 of 2)
Organism: Diaphorobacter nitroreducens
276 reactions and 111 genes.

- H2O [cytosol] + ATP [cytosol] + L-Glutamate [extracellular space] → Phosphate [cytosol] + H+ [cytosol] + ADP [cytosol] + L-Glutamate [cytosol]. ATP phosphohydrolase (polar-amino-acid-importing) (EC 3.6.3.21), encoded by NZ_CP016278_1_2620165_2619431 or NZ_CP016278_1_2984462_2985193.
- L-Glutamate [extracellular space] + H+ [extracellular space] ⇌ H+ [cytosol] + L-Glutamate [cytosol]. GLUt2, encoded by NZ_CP016278_1_1358815_1357793 or NZ_CP016278_1_3213393_3214661.
- L-Glutamate [extracellular space] + Na+ [extracellular space] ⇌ L-Glutamate [cytosol] + Na+ [cytosol]. Na+/glutamate symport, encoded by NZ_CP016278_1_1358815_1357793 or NZ_CP016278_1_3213393_3214661.
- 34.9229 H2O + 0.00394668 TPP + 0.00394668 Riboflavin + 0.00729445 Fe2+ + 0.00729445 fe3 + 40.1655 ATP + 0.00394668 NAD + 0.249808 L-Glutamate + 0.249808 L-Glutamine + 0.00394668 NADP + 0.00394668 CoA + 0.136423 UTP + 0.00394668 FAD + 0.00394668 Pyridoxal phosphate + 0.145888 L-Methionine + 0.00394668 S-Adenosyl-L-methionine + 0.204842 L-Serine + 0.487625 L-Alanine + 0.203372 GTP + 0.228824 L-Aspartate + 0.581552 Glycine + 0.325749 L-Lysine + 0.228824 L-Asparagine + 0.00394668 GSH + 0.00729445 Sulfate + 0.280784 L-Arginine + 0.126318 CTP + 0.209839 L-Proline + 0.0539585 L-Tryptophan + 0.175865 L-Phenylalanine + 0.130899 L-Tyrosine + 0.0869331 L-Cysteine + 0.00394668 Tetrahydrofolate + 0.00394668 10-Formyltetrahydrofolate + 0.00394668 5-Methyltetrahydrofolate + 0.240815 L-Threonine + 0.427671 L-Leucine + 0.0246833 dATP + 0.00394668 Putrescine + 0.0899308 L-Histidine + 0.401691 L-Valine + 0.0254861 dGTP + 0.00394668 Spermidine + 0.0246833 TTP + 0.275788 L-Isoleucine + 0.0254861 dCTP + 0.00394668 Siroheme + 0.00394668 Calomide + 0.00729445 Co2+ + 0.00729445 Cl- + 0.013799 Bactoprenyl diphosphate + 0.00394668 Heme + 0.00729445 Mn2+ + 0.00729445 Zn2+ + 0.00394668 ACP + 0.00729445 Ca2+ + 0.00729445 Cu2+ + 0.00729445 K+ + 0.00729445 Mg + 0.0104044 Phosphatidylglycerol dioctadecanoyl + 0.0104044 phosphatidylethanolamine dioctadecanoyl + 0.0104044 Diisoheptadecanoylphosphatidylethanolamine + 0.0104044 Dianteisoheptadecanoylphosphatidylethanolamine + 0.0104044 Diisoheptadecanoylphosphatidylglycerol + 0.0104044 Dianteisoheptadecanoylphosphatidylglycerol + 0.0104044 Stearoylcardiolipin (B. subtilis) + 0.0104044 Isoheptadecanoylcardiolipin (B. subtilis) + 0.0104044 Anteisoheptadecanoylcardiolipin (B. subtilis) + 0.013799 core oligosaccharide lipid A + 0.013799 Peptidoglycan polymer (n subunits) → 0.731928 PPi + 39.9927 Phosphate + 40 H+ + 40 ADP + 0.00394668 Dimethylbenzimidazole + 0.00394668 Cobinamide + 0.00394668 apo-ACP + 0.013799 Peptidoglycan polymer (n-1 subunits) + Biomass in the cytosol. Bacterial Gram-negative biomass reaction, no gene assigned.
- Undecaprenyl-diphospho-N-acetylmuramoyl--N-acetylglucosamine-L-ala-D-glu-meso-2-6-diaminopimeloyl-D-ala-D-ala + Peptidoglycan polymer (n-1 subunits) ⇌ Bactoprenyl diphosphate + Peptidoglycan polymer (n subunits) in the cytosol. Peptidoglycan subunit synthesis, no gene assigned.
- H2O [cytosol] + ATP [cytosol] + D-Glucose [extracellular space] → Phosphate [cytosol] + H+ [cytosol] + D-Glucose [cytosol] + ADP [cytosol]. D-Glucose-ABC transport (EC 7.5.2.-), encoded by NZ_CP016278_1_2354380_2355369 or NZ_CP016278_1_2850464_2848818 or NZ_CP016278_1_334691_336172.
- H2O [cytosol] + ATP [cytosol] + L-Aspartate [extracellular space] → Phosphate [cytosol] + H+ [cytosol] + ADP [cytosol] + L-Aspartate [cytosol]. ATP phosphohydrolase (polar-amino-acid-importing) (EC 3.6.3.21), encoded by NZ_CP016278_1_2620183_2619431 or NZ_CP016278_1_2984462_2985193.
- L-Aspartate [extracellular space] + H+ [extracellular space] ⇌ H+ [cytosol] + L-Aspartate [cytosol]. Aspartate-H+ symport, encoded by NZ_CP016278_1_3213393_3214661.
- H2O [cytosol] + ATP [cytosol] + Sulfate [extracellular space] → Phosphate [cytosol] + H+ [cytosol] + ADP [cytosol] + Sulfate [cytosol]. sulfate-transporting ATPase (EC 3.6.3.25), encoded by NZ_CP016278_1_1421975_1421184 or NZ_CP016278_1_792037_793011.
- Sulfate [extracellular space] + 2 H+ [extracellular space] ⇌ 2 H+ [cytosol] + Sulfate [cytosol]. sulfate transport in via proton symport (EC 2.A.53.-.-), encoded by NZ_CP016278_1_2214457_2211329 or NZ_CP016278_1_2913668_2916832 or NZ_CP016278_1_2968353_2969804 or NZ_CP016278_1_3386028_3383002 or NZ_CP016278_1_459183_456061.
- Sulfate [extracellular space] + 2 Na+ [extracellular space] ⇌ Sulfate [cytosol] + 2 Na+ [cytosol]. sulfate transport via sodium symport, encoded by NZ_CP016278_1_2214457_2211329 or NZ_CP016278_1_2913668_2916832 or NZ_CP016278_1_2968353_2969804 or NZ_CP016278_1_3386028_3383002 or NZ_CP016278_1_459183_456061.
- H2O [cytosol] + ATP [cytosol] + Ornithine [extracellular space] → Phosphate [cytosol] + H+ [cytosol] + ADP [cytosol] + Ornithine [cytosol]. ornithine transport via ABC system (EC 3.6.3.21), encoded by NZ_CP016278_1_2426709_2425942 or NZ_CP016278_1_2620183_2619431.
- H+ + Ornithine → CO2 + Putrescine in the cytosol. L-ornithine carboxy-lyase (putrescine-forming) (EC 4.1.1.17), no gene assigned.
- H+ + NADPH + Putrescine + L-Aspartate4-semialdehyde ⇌ H2O + NADP + (2S)-2-amino-5-[(3-aminopropyl)amino]pentanoate in the cytosol. carboxyspermidine:NADP+ oxidoreductase (EC 1.5.1.-, 1.5.1.43), no gene assigned.
- H+ + (2S)-2-amino-5-[(3-aminopropyl)amino]pentanoate → CO2 + Spermidine in the cytosol. carboxyspermidine carboxy-lyase (spermidine-forming) (EC 4.1.1.-, 4.1.1.96), no gene assigned.
- H2O [cytosol] + ATP [cytosol] + Choline [extracellular space] → Phosphate [cytosol] + H+ [cytosol] + Choline [cytosol] + ADP [cytosol]. choline transport via ABC system, encoded by NZ_CP016278_1_2159414_2160604 or NZ_CP016278_1_2354380_2355390.
- H2O [cytosol] + ATP [cytosol] + L-Leucine [extracellular space] → Phosphate [cytosol] + H+ [cytosol] + ADP [cytosol] + L-Leucine [cytosol]. nonpolar-amino-acid-transporting ATPase (EC 3.6.3.22), encoded by NZ_CP016278_1_162421_161207 or NZ_CP016278_1_164504_163476 or NZ_CP016278_1_41267_41965.
- L-Leucine [extracellular space] + H+ [extracellular space] ⇌ H+ [cytosol] + L-Leucine [cytosol]. Branched chain amino acid:H+ symporter (Leucine), no gene assigned.
- H2O [cytosol] + ATP [cytosol] + Galactose [extracellular space] → Phosphate [cytosol] + H+ [cytosol] + ADP [cytosol] + Galactose [cytosol]. D-galactose transport via ABC system, encoded by NZ_CP016278_1_2354380_2355369 or NZ_CP016278_1_334691_336172.
- H2O [cytosol] + ATP [cytosol] + Putrescine [extracellular space] → Phosphate [cytosol] + H+ [cytosol] + ADP [cytosol] + Putrescine [cytosol]. putrescine transport via ABC system (EC 3.6.3.31), encoded by NZ_CP016278_1_101629_102651 or NZ_CP016278_1_1420237_1419149 or NZ_CP016278_1_2354380_2355369.
- H2O [cytosol] + ATP [cytosol] + L-Proline [extracellular space] → Phosphate [cytosol] + H+ [cytosol] + ADP [cytosol] + L-Proline [cytosol]. nonpolar-amino-acid-transporting ATPase (EC 3.6.3.22), encoded by NZ_CP016278_1_2159414_2160604 or NZ_CP016278_1_2620165_2619431 or NZ_CP016278_1_867878_869461.
- L-Proline [extracellular space] + Na+ [extracellular space] ⇌ L-Proline [cytosol] + Na+ [cytosol]. Na+/Proline-L symporter, encoded by NZ_CP016278_1_3348835_3350307.
- L-Proline [extracellular space] + H+ [extracellular space] ⇌ H+ [cytosol] + L-Proline [cytosol]. L-proline transport in via proton symport, encoded by NZ_CP016278_1_3348835_3350307.
- H+ [extracellular space] + L-Proline [periplasm] ⇌ H+ [cytosol] + L-Proline [cytosol]. transport of l-proline [extraorganism-cytosol](secondary symport), encoded by NZ_CP016278_1_3348835_3350307.
- H2O [cytosol] + ATP [cytosol] + Xylose [extracellular space] → Phosphate [cytosol] + H+ [cytosol] + ADP [cytosol] + Xylose [cytosol]. D-xylose transport via ABC system, encoded by NZ_CP016278_1_2354380_2355369 or NZ_CP016278_1_334691_336172.
- H2O [cytosol] + ATP [cytosol] + L-Valine [extracellular space] → Phosphate [cytosol] + H+ [cytosol] + ADP [cytosol] + L-Valine [cytosol]. nonpolar-amino-acid-transporting ATPase (EC 3.6.3.22), encoded by NZ_CP016278_1_162421_161207 or NZ_CP016278_1_164504_163476 or NZ_CP016278_1_2620165_2619431 or NZ_CP016278_1_2984444_2985187 or NZ_CP016278_1_41267_41965.
- H2O [cytosol] + ATP [cytosol] + L-Threonine [extracellular space] → Phosphate [cytosol] + H+ [cytosol] + ADP [cytosol] + L-Threonine [cytosol]. ATP phosphohydrolase (polar-amino-acid-importing) (EC 3.6.3.21), encoded by NZ_CP016278_1_162421_161207 or NZ_CP016278_1_164504_163476 or NZ_CP016278_1_2620165_2619431 or NZ_CP016278_1_2984462_2985193 or NZ_CP016278_1_41267_41965.
- L-Threonine [extracellular space] + H+ [extracellular space] ⇌ H+ [cytosol] + L-Threonine [cytosol]. THRt2, no gene assigned.
- H2O [cytosol] + ATP [cytosol] + Spermidine [extracellular space] → Phosphate [cytosol] + H+ [cytosol] + ADP [cytosol] + Spermidine [cytosol]. spermidine transport via ABC system (EC 3.6.3.31), encoded by NZ_CP016278_1_101629_102651 or NZ_CP016278_1_1420237_1419149 or NZ_CP016278_1_2354380_2355369.
- H2O [cytosol] + ATP [cytosol] + H2S2O3 [extracellular space] → Phosphate [cytosol] + H+ [cytosol] + ADP [cytosol] + H2S2O3 [cytosol]. thiosulfate transport via ABC system (EC 3.6.3.25, 7.3.2.d), encoded by NZ_CP016278_1_1421975_1421184 or NZ_CP016278_1_792037_793011.
- H2O [cytosol] + ATP [cytosol] + L-Isoleucine [extracellular space] → Phosphate [cytosol] + H+ [cytosol] + ADP [cytosol] + L-Isoleucine [cytosol]. nonpolar-amino-acid-transporting ATPase (EC 3.6.3.22), encoded by NZ_CP016278_1_162421_161207 or NZ_CP016278_1_164504_163476 or NZ_CP016278_1_41267_41965.
- H2O [cytosol] + ATP [cytosol] + BET [extracellular space] → Phosphate [cytosol] + H+ [cytosol] + ADP [cytosol] + BET [cytosol]. Glycine betaine transport via ABC system (EC 3.A.1.12.-), encoded by NZ_CP016278_1_2159414_2160604 or NZ_CP016278_1_867878_869461.
- H+ [extracellular space] + Uracil [extracellular space] ⇌ H+ [cytosol] + Uracil [cytosol]. Uracil permease (EC 2.A.40.-.-), encoded by NZ_CP016278_1_3174009_3175193.
- H+ [extracellular space] + Uracil [periplasm] ⇌ H+ [cytosol] + Uracil [cytosol]. transport of uracil [extraorganism-cytosol](secondary symport), encoded by NZ_CP016278_1_3174009_3175193.
- H+ [extracellular space] + Cytidine [extracellular space] ⇌ H+ [cytosol] + Cytidine [cytosol]. Transport of cytidine, extracellular, encoded by NZ_CP016278_1_334691_336172.
- Cytidine [extracellular space] + Na+ [extracellular space] ⇌ Cytidine [cytosol] + Na+ [cytosol]. cytidine transport in via sodium symport, encoded by NZ_CP016278_1_334691_336172.
- H+ [extracellular space] + Uridine [extracellular space] ⇌ H+ [cytosol] + Uridine [cytosol]. Uridine permease, encoded by NZ_CP016278_1_2968353_2969804.
- Uridine [extracellular space] + Na+ [extracellular space] ⇌ Uridine [cytosol] + Na+ [cytosol]. uridine transport in via sodium symport, encoded by NZ_CP016278_1_2968353_2969804.
- H+ [extracellular space] + Uridine [periplasm] ⇌ H+ [cytosol] + Uridine [cytosol]. transport of uridine [extraorganism-cytosol](secondary symport), encoded by NZ_CP016278_1_2968353_2969804.
- H+ [extracellular space] + XAN [extracellular space] ⇌ H+ [cytosol] + XAN [cytosol]. Xanthine ion-coupled transport (EC 2.A.40.-.-), encoded by NZ_CP016278_1_2108261_2109778.
- H+ [extracellular space] + XAN [periplasm] ⇌ H+ [cytosol] + XAN [cytosol]. transport of xanthine [extraorganism-cytosol](secondary symport), encoded by NZ_CP016278_1_2108261_2109778.
- L-Malate [extracellular space] + 2 Na+ [extracellular space] ⇌ L-Malate [cytosol] + 2 Na+ [cytosol]. Na+/malate symporter, encoded by NZ_CP016278_1_1189372_1190508 or NZ_CP016278_1_3213393_3214661.
- 2 H+ [extracellular space] + L-Malate [extracellular space] ⇌ 2 H+ [cytosol] + L-Malate [cytosol]. Maltose permease MAL31 (EC 2.A.56.-.-), encoded by NZ_CP016278_1_1189372_1190508 or NZ_CP016278_1_3213393_3214661.
- H+ [extracellular space] + L-Malate [periplasm] ⇌ H+ [cytosol] + L-Malate [cytosol]. transport of malate [extraorganism-cytosol](secondary symport) TDT family, encoded by NZ_CP016278_1_1189372_1190508 or NZ_CP016278_1_3213393_3214661.
- Phosphate [extracellular space] + 2 Na+ [extracellular space] ⇌ Phosphate [cytosol] + 2 Na+ [cytosol]. phosphate Na+ symporter, encoded by NZ_CP016278_1_11195_9645 or NZ_CP016278_1_355041_356465 or NZ_CP016278_1_43393_44322.
- 3 H+ [extracellular space] + Citrate [extracellular space] ⇌ 3 H+ [cytosol] + Citrate [cytosol]. Transport of citrate, extracellular (EC 2.A.1.6.-), encoded by NZ_CP016278_1_622608_624125.
- H+ [extracellular space] + Citrate [periplasm] ⇌ H+ [cytosol] + Citrate [cytosol]. transport of citrate [extraorganism-cytosol](secondary symport), encoded by NZ_CP016278_1_622608_624125.
- H2O [cytosol] + ATP [cytosol] + L-Methionine [extracellular space] → Phosphate [cytosol] + H+ [cytosol] + ADP [cytosol] + L-Methionine [cytosol]. nonpolar-amino-acid-transporting ATPase (EC 3.6.3.22), encoded by NZ_CP016278_1_1429986_1428985 or NZ_CP016278_1_164504_163476.
- Riboflavin [extracellular space] ⇌ Riboflavin [cytosol]. Riboflavin permease, encoded by NZ_CP016278_1_1404653_1405762.
- Phosphate [extracellular space] + 2 H+ [extracellular space] ⇌ Phosphate [cytosol] + 2 H+ [cytosol]. Inorganic phosphate transporter (EC 2.A.20.-.-), encoded by NZ_CP016278_1_11195_9645 or NZ_CP016278_1_355041_356465 or NZ_CP016278_1_43393_44322.
- NH3 [extracellular space] ⇌ NH3 [cytosol]. Ammonia transport via diffusion, encoded by NZ_CP016278_1_3046466_3045273.
- H+ [extracellular space] + Pyruvate [extracellular space] ⇌ H+ [cytosol] + Pyruvate [cytosol]. pyruvate reversible transport via proton symport, encoded by NZ_CP016278_1_2190211_2191833 or NZ_CP016278_1_2193168_2192185 or NZ_CP016278_1_3757631_3759274.
- H+ [extracellular space] + Glycolate [extracellular space] ⇌ H+ [cytosol] + Glycolate [cytosol]. glycolate transport via proton symport, reversible, encoded by NZ_CP016278_1_3341598_3343226 or NZ_CP016278_1_3757631_3759274.
- Na+ [extracellular space] + Glycolate [extracellular space] ⇌ Glycolate [cytosol] + Na+ [cytosol]. glycolate transport via sodium symport (periplasm), encoded by NZ_CP016278_1_3341598_3343226 or NZ_CP016278_1_3757631_3759274.
- H+ [extracellular space] + Glycolate [periplasm] ⇌ H+ [cytosol] + Glycolate [cytosol]. transport of glycolate [extraorganism-cytosol](secondary symport), encoded by NZ_CP016278_1_3341598_3343226 or NZ_CP016278_1_3757631_3759274.
- H+ [extracellular space] + Acetate [extracellular space] ⇌ H+ [cytosol] + Acetate [cytosol]. acetate reversible transport via proton symport (EC 2.A.1.13.-), encoded by NZ_CP016278_1_3213393_3214661 or NZ_CP016278_1_3757631_3759274 or NZ_CP016278_1_4059877_4061274 or NZ_CP016278_1_459183_456040.
- Na+ [extracellular space] + Acetate [extracellular space] ⇌ Acetate [cytosol] + Na+ [cytosol]. Na+/Acetate symport (periplasm), encoded by NZ_CP016278_1_3213393_3214661 or NZ_CP016278_1_3757631_3759274 or NZ_CP016278_1_4059877_4061274 or NZ_CP016278_1_459183_456040.
- Arsenite [cytosol] ⇌ Arsenite [extracellular space]. arsenite transporter via uniport, encoded by NZ_CP016278_1_1600099_1601157.
- H2O [cytosol] + ATP [cytosol] + Fe2+ [extracellular space] → Phosphate [cytosol] + H+ [cytosol] + Fe2+ [cytosol] + ADP [cytosol]. iron (II) transport via ABC system, encoded by NZ_CP016278_1_101629_102651 or NZ_CP016278_1_2354380_2355390 or NZ_CP016278_1_2630205_2628493 or NZ_CP016278_1_3204459_3202159 or NZ_CP016278_1_3915089_3914040 or NZ_CP016278_1_3915678_3916949 or NZ_CP016278_1_502375_500573.
- Fe2+ + Protoporphyrin ⇌ 2 H+ + Heme in the cytosol. protoheme ferro-lyase (protoporphyrin-forming) (EC 4.99.1.1), no gene assigned.
- H2O [cytosol] + ATP [cytosol] + Heme [cytosol] → Phosphate [cytosol] + H+ [cytosol] + ADP [cytosol] + Heme [extracellular space]. heme-transporting ATPase (EC 3.6.3.41), encoded by NZ_CP016278_1_2630205_2628493.
- H2O [cytosol] + ATP [cytosol] + Heme [extracellular space] → Phosphate [cytosol] + H+ [cytosol] + ADP [cytosol] + Heme [cytosol]. Heme transport via ABC system, encoded by NZ_CP016278_1_2630205_2628493.
- Phosphoenolpyruvate [cytosol] + D-Fructose [extracellular space] → Pyruvate [cytosol] + D-fructose-1-phosphate [cytosol]. D-fructose transport via PEP:Pyr PTS, encoded by NZ_CP016278_1_2941524_2939443.
- Phosphoenolpyruvate [cytosol] + GLUM [extracellular space] → Pyruvate [cytosol] + D-Glucosamine phosphate [cytosol]. D-glucosamine transport via PEP:Pyr PTS, encoded by NZ_CP016278_1_2941524_2939443.
- H+ [extracellular space] + GLCN [extracellular space] ⇌ H+ [cytosol] + GLCN [cytosol]. D-gluconate transport via proton symport, reversible, encoded by NZ_CP016278_1_920008_921273.
- H+ [extracellular space] + L-Inositol [extracellular space] ⇌ H+ [cytosol] + L-Inositol [cytosol]. Myo-inositol transporter 1, encoded by NZ_CP016278_1_2850464_2848818.
- Na+ [extracellular space] + L-Inositol [extracellular space] ⇌ L-Inositol [cytosol] + Na+ [cytosol]. Na+/myo-inositol symporter (periplasm), encoded by NZ_CP016278_1_2850464_2848818.
- H+ [cytosol] + K+ [extracellular space] ⇌ H+ [extracellular space] + K+ [cytosol]. potassium irreversible transport via proton symporter (EC 2.A.37.-.-), encoded by NZ_CP016278_1_1556388_1559267 or NZ_CP016278_1_3255735_3253858 or NZ_CP016278_1_3544316_3545767 or NZ_CP016278_1_3545789_3547246 or NZ_CP016278_1_3548762_3550618 or NZ_CP016278_1_3647961_3646975 or NZ_CP016278_1_3939520_3937715.
- H2O [cytosol] + ATP [cytosol] + Na+ [cytosol] → Phosphate [cytosol] + H+ [cytosol] + ADP [cytosol] + Na+ [extracellular space]. Na(+)-transporting ATPase (EC 3.6.3.7, 7.2.2.1, 7.2.2.3), encoded by NZ_CP016278_1_1070737_1069202 or NZ_CP016278_1_2931935_2930523 or NZ_CP016278_1_2934413_2932860 or NZ_CP016278_1_651406_648803 or NZ_CP016278_1_749542_747503 or NZ_CP016278_1_792037_793011.
- H2O [cytosol] + ATP [cytosol] + PPi [extracellular space] → PPi [cytosol] + Phosphate [cytosol] + H+ [cytosol] + ADP [cytosol]. diphosphate transport in via ABC system, encoded by NZ_CP016278_1_749482_747542.
- H+ [extracellular space] + Riboflavin [extracellular space] → H+ [cytosol] + Riboflavin [cytosol]. riboflavin transport in via proton symport, encoded by NZ_CP016278_1_1404653_1405762.
- H+ [extracellular space] + L-Rhamnose [extracellular space] ⇌ H+ [cytosol] + L-Rhamnose [cytosol]. L-rhamnose transport via proton symport, encoded by NZ_CP016278_1_2478216_2477257.
- H+ [extracellular space] + Xanthosine [extracellular space] ⇌ H+ [cytosol] + Xanthosine [cytosol]. Xanthosine transport via proton symport, encoded by NZ_CP016278_1_334691_336172.
- H+ [extracellular space] + L-Fucose [extracellular space] ⇌ H+ [cytosol] + L-Fucose [cytosol]. L-fucose transport via proton symport, encoded by NZ_CP016278_1_2354380_2355369.
- H2O [cytosol] + ATP [cytosol] + L-Alanine [extracellular space] → Phosphate [cytosol] + H+ [cytosol] + ADP [cytosol] + L-Alanine [cytosol]. L-alanine transport via ABC system (periplasm) (EC 3.6.3.22), encoded by NZ_CP016278_1_162421_161207 or NZ_CP016278_1_164504_163476 or NZ_CP016278_1_2159414_2160604 or NZ_CP016278_1_2479223_2478303 or NZ_CP016278_1_2620165_2619431 or NZ_CP016278_1_2984444_2985187 or NZ_CP016278_1_41267_41965.
- H+ [extracellular space] + L-Alanine [extracellular space] ⇌ H+ [cytosol] + L-Alanine [cytosol]. L-alanine transport in via proton symport, no gene assigned.
- H2O [cytosol] + ATP [cytosol] + L-Asparagine [extracellular space] → Phosphate [cytosol] + H+ [cytosol] + ADP [cytosol] + L-Asparagine [cytosol]. L-asparagine transport via ABC system (periplasm) (EC 3.6.3.21), encoded by NZ_CP016278_1_2620165_2619431 or NZ_CP016278_1_2984462_2985193.
- H+ [extracellular space] + L-Asparagine [extracellular space] ⇌ H+ [cytosol] + L-Asparagine [cytosol]. L-asparagine transport in via proton symport, no gene assigned.
- H2O [cytosol] + ATP [cytosol] + Arsenite [cytosol] → Phosphate [cytosol] + H+ [cytosol] + ADP [cytosol] + Arsenite [extracellular space]. arsenite efflux via ATP hydrolysis (periplasm) (EC 3.6.3.16, 7.3.2.h), encoded by NZ_CP016278_1_1598582_1596873.
- H+ [cytosol] + 2 Cl- [extracellular space] ⇌ 2 Cl- [cytosol] + H+ [extracellular space]. Chloride/proton antiport, encoded by NZ_CP016278_1_2214457_2211329 or NZ_CP016278_1_2913668_2916832 or NZ_CP016278_1_2968353_2969804 or NZ_CP016278_1_3386028_3383002.
- H+ [extracellular space] + Cyanate [extracellular space] ⇌ H+ [cytosol] + Cyanate [cytosol]. Cyanate transport via proton symport (periplasm), encoded by NZ_CP016278_1_463117_462383.
- H+ [extracellular space] + Deoxyguanosine [extracellular space] ⇌ H+ [cytosol] + Deoxyguanosine [cytosol]. deoxyguanosine transport in via proton symport (periplasm), encoded by NZ_CP016278_1_334691_336172.
- H+ [extracellular space] + D-Lactate [extracellular space] ⇌ H+ [cytosol] + D-Lactate [cytosol]. D-lactate transport via proton symport (periplasm), encoded by NZ_CP016278_1_3341598_3343226 or NZ_CP016278_1_3757631_3759274.
- H+ [extracellular space] + D-Lactate [periplasm] ⇌ H+ [cytosol] + D-Lactate [cytosol]. transport of d-lactate [extraorganism-cytosol](secondary symport), encoded by NZ_CP016278_1_3341598_3343226 or NZ_CP016278_1_3757631_3759274.
- H+ [extracellular space] + Deoxyuridine [extracellular space] ⇌ H+ [cytosol] + Deoxyuridine [cytosol]. deoxyuridine transport in via proton symport (periplasm), encoded by NZ_CP016278_1_2968353_2969804.
- H+ [extracellular space] + Deoxyuridine [periplasm] ⇌ H+ [cytosol] + Deoxyuridine [cytosol]. transport of deoxyuridine [extraorganism-cytosol](secondary symport), encoded by NZ_CP016278_1_2968353_2969804.
- H+ [extracellular space] + Ferrichrome [periplasm] ⇌ H+ [cytosol] + Ferrichrome [extracellular space]. ferrichrome transport via ton system (extracellular), encoded by NZ_CP016278_1_1894290_1891963.
- H2O [cytosol] + ATP [cytosol] + Ferrichrome [extracellular space] → Phosphate [cytosol] + H+ [cytosol] + ADP [cytosol] + Ferrichrome [cytosol]. ferrichrome transport via ABC system, encoded by NZ_CP016278_1_1894290_1891963.
- Phosphoenolpyruvate [cytosol] + D-Fructose [extracellular space] → Pyruvate [cytosol] + D-fructose-6-phosphate [cytosol]. Fructose transport via PEP:Pyr PTS (f6p generating) (periplasm), encoded by NZ_CP016278_1_2941524_2939443.
- H+ [extracellular space] + D-Galactonate [extracellular space] ⇌ H+ [cytosol] + D-Galactonate [cytosol]. D-galactonate transport via proton symport (periplasm), encoded by NZ_CP016278_1_920008_921273.
- H2O [cytosol] + ATP [cytosol] + Hg2+ [cytosol] → Phosphate [cytosol] + H+ [cytosol] + ADP [cytosol] + Hg2+ [extracellular space]. Mercury (Hg+2) ABC transporter (periplasm), encoded by NZ_CP016278_1_1625360_1623657.
- H2O [cytosol] + ATP [cytosol] + K+ [extracellular space] → Phosphate [cytosol] + H+ [cytosol] + ADP [cytosol] + K+ [cytosol]. K(+)-importing ATPase (EC 3.6.3.10, 3.6.3.12, 7.2.2.d), encoded by NZ_CP016278_1_651406_648803 or NZ_CP016278_1_984623_982650.
- H2O [cytosol] + ATP [cytosol] + Maltotetraose [extracellular space] → Phosphate [cytosol] + H+ [cytosol] + ADP [cytosol] + Maltotetraose [cytosol]. maltotetraose transport via ABC system (periplasm) (EC 3.6.3.18, 7.5.2.1), encoded by NZ_CP016278_1_2354380_2355390.
- H2O [cytosol] + ATP [cytosol] + Mg [extracellular space] → Phosphate [cytosol] + H+ [cytosol] + ADP [cytosol] + Mg [cytosol]. Mg2+-importing ATPase (EC 3.6.3.2, 7.2.2.m), encoded by NZ_CP016278_1_651430_648749.
- NO [cytosol] ⇌ NO [extracellular space]. nitric oxide transport via diffusion (extracellular to periplasm), encoded by NZ_CP016278_1_4039517_4040806.
- H+ [extracellular space] + Thiamin [extracellular space] ⇌ H+ [cytosol] + Thiamin [cytosol]. Thiamine transporter, encoded by NZ_CP016278_1_2214457_2211329 or NZ_CP016278_1_2913668_2916832.
- Maltose [extracellular space] + H+ [extracellular space] ⇌ H+ [cytosol] + Maltose [cytosol]. maltose transport in via proton symport, encoded by NZ_CP016278_1_2354380_2355369.
- H+ [extracellular space] + D-Fructose [extracellular space] ⇌ H+ [cytosol] + D-Fructose [cytosol]. D-fructose transport in via proton symport, encoded by NZ_CP016278_1_355041_356465.
- NAD + Sorbitol ⇌ H+ + NADH + D-Fructose in the cytosol. D-Glucitol:NAD+ 2-oxidoreductase (EC 1.1.1.14), no gene assigned.
- H2O [cytosol] + ATP [cytosol] + Pb [cytosol] → Phosphate [cytosol] + H+ [cytosol] + ADP [cytosol] + Pb [extracellular space]. Lead (Pb+2) ABC transporter, encoded by NZ_CP016278_1_1625750_1623690 or NZ_CP016278_1_3204459_3202159.
- H2O [cytosol] + ATP [cytosol] + K+ [extracellular space] → Phosphate [cytosol] + ADP [cytosol] + H+ [extracellular space] + K+ [cytosol]. H+/K+ gastric/non-gastric P-ATPase and ABC ATPase, encoded by NZ_CP016278_1_651406_648803 or NZ_CP016278_1_984623_982650.
- H2O [cytosol] + ATP [cytosol] + Na+ [cytosol] + K+ [extracellular space] → Phosphate [cytosol] + H+ [cytosol] + ADP [cytosol] + Na+ [extracellular space] + K+ [cytosol]. Na+/K+-exchanging ATPase, encoded by NZ_CP016278_1_651406_648803 or NZ_CP016278_1_984623_982650.
- Na+ [extracellular space] + K+ [cytosol] ⇌ Na+ [cytosol] + K+ [extracellular space]. potassium sodium antiporter, encoded by NZ_CP016278_1_1556388_1559267 or NZ_CP016278_1_3255735_3253858 or NZ_CP016278_1_3544316_3545767 or NZ_CP016278_1_3545789_3547246 or NZ_CP016278_1_3548762_3550618 or NZ_CP016278_1_3647961_3646975 or NZ_CP016278_1_3939520_3937715.
- H2O [cytosol] + ATP [cytosol] + D-Arabinose [extracellular space] → Phosphate [cytosol] + H+ [cytosol] + ADP [cytosol] + D-Arabinose [cytosol]. L-arabinose transport via ABC system, encoded by NZ_CP016278_1_2354380_2355369 or NZ_CP016278_1_334691_336172.
- H+ [extracellular space] + D-Arabinose [extracellular space] ⇌ H+ [cytosol] + D-Arabinose [cytosol]. D-Arabinose transport via proton symport, encoded by NZ_CP016278_1_1281641_1280478 or NZ_CP016278_1_2968353_2969804.
- CoA [extracellular space] ⇌ CoA [cytosol]. CoA transporter, encoded by NZ_CP016278_1_3506639_3508297.
- H2O [cytosol] + ATP [cytosol] + Glycine [extracellular space] → Phosphate [cytosol] + H+ [cytosol] + ADP [cytosol] + Glycine [cytosol]. ATP phosphohydrolase (polar-amino-acid-importing) (EC 3.6.3.21), encoded by NZ_CP016278_1_2159414_2160604.
- O2 + Glycine → H+ + H2O2 + Iminoglycine in the cytosol. glycine oxidase (EC 1.4.3.3, 1.4.3.19), no gene assigned.
- H+ [extracellular space] + Glycine [extracellular space] ⇌ H+ [cytosol] + Glycine [cytosol]. glycine transport in/out via proton symport (EC 2.A.3.1.-), no gene assigned.
- H2O [cytosol] + ATP [cytosol] + L-Serine [extracellular space] → Phosphate [cytosol] + H+ [cytosol] + ADP [cytosol] + L-Serine [cytosol]. ATP phosphohydrolase (polar-amino-acid-importing) (EC 3.6.3.21), encoded by NZ_CP016278_1_162421_161207 or NZ_CP016278_1_164504_163476 or NZ_CP016278_1_2620165_2619431 or NZ_CP016278_1_2984462_2985193 or NZ_CP016278_1_41267_41965.
- H+ + L-Serine + H2S ⇌ H2O + L-Cysteine in the cytosol. L-serine hydro-lyase (adding hydrogen sulfide, L-cysteine-forming) (EC 4.2.1.22, 4.2.1.21), no gene assigned.
- H2O [cytosol] + ATP [cytosol] + L-Cysteine [cytosol] → Phosphate [cytosol] + H+ [cytosol] + ADP [cytosol] + L-Cysteine [extracellular space]. L-cysteine export via ABC system (cytoplasm to periplasm), encoded by NZ_CP016278_1_1343478_1342813 or NZ_CP016278_1_2426709_2425942 or NZ_CP016278_1_947398_948789.
- H2O [cytosol] + ATP [cytosol] + L-Cysteine [extracellular space] → Phosphate [cytosol] + H+ [cytosol] + ADP [cytosol] + L-Cysteine [cytosol]. ATP phosphohydrolase (polar-amino-acid-importing) (EC 3.6.3.21), encoded by NZ_CP016278_1_1343478_1342813 or NZ_CP016278_1_2426709_2425942 or NZ_CP016278_1_947398_948789.
- H+ [extracellular space] + L-Cysteine [extracellular space] ⇌ H+ [cytosol] + L-Cysteine [cytosol]. L-cysteine reversible transport via proton symport, encoded by NZ_CP016278_1_2968353_2969804 or NZ_CP016278_1_459183_456061.
- L-Serine + CDP-1,2-dioctadecanoylglycerol → 2 H+ + CMP + phosphatidylserine dioctadecanoyl in the cytosol. Phosphatidylserine syntase (n-C18:0) (EC 2.7.8.8), no gene assigned.
- L-Serine + CDP-1,2-diisoheptadecanoylglycerol → 2 H+ + CMP + Diisoheptadecanoylphosphatidylserine in the cytosol. isoheptadecanoyl-CDPdiacylglycerol-serine O-phosphatidyltransferase (EC 2.7.8.8), no gene assigned.
- L-Serine + CDP-1,2-dianteisoheptadecanoylglycerol → 2 H+ + CMP + Dianteisoheptadecanoylphosphatidylserine in the cytosol. anteisoheptadecanoyl-CDPdiacylglycerol-serine O-phosphatidyltransferase (EC 2.7.8.8), no gene assigned.
- H+ [extracellular space] + L-Serine [extracellular space] ⇌ H+ [cytosol] + L-Serine [cytosol]. SERt2 (EC 2.A.42.-.-), no gene assigned.
- H2O [cytosol] + ATP [cytosol] + Maltodextrin [extracellular space] → Phosphate [cytosol] + H+ [cytosol] + ADP [cytosol] + Maltodextrin [cytosol]. rxn11140, encoded by NZ_CP016278_1_2354380_2355369.
- H+ [extracellular space] + NH3 [extracellular space] → H+ [cytosol] + NH3 [cytosol]. ammonia transporter, encoded by NZ_CP016278_1_3046466_3045273.
- PPi [cytosol] + 3 H+ [cytosol] → 3 H+ [extracellular space] + PPi [extracellular space]. phosphate ABC transporter permease protein, encoded by NZ_CP016278_1_749482_747542.
- H+ [extracellular space] + Nicotinamide [extracellular space] ⇌ H+ [cytosol] + Nicotinamide [cytosol]. rxn11334, encoded by NZ_CP016278_1_3505070_3506488.
- H+ [extracellular space] + L-Lactate [periplasm] ⇌ H+ [cytosol] + L-Lactate [cytosol]. transport of lactate [extraorganism-cytosol](secondary symport), encoded by NZ_CP016278_1_3341598_3343226 or NZ_CP016278_1_3757631_3759274.
- H+ [extracellular space] + L-Lactate [extracellular space] ⇌ H+ [cytosol] + L-Lactate [cytosol]. L-lactate reversible transport via proton symport, encoded by NZ_CP016278_1_3341598_3343226 or NZ_CP016278_1_3757631_3759274.